AGORA2 Streptococcus mutans TCI 173: Pyruvate metabolism
Organism: Streptococcus mutans TCI 173
17 reactions and 29 genes.

- Acetate + ATP <-> Acetyl phosphate + ADP in the cytosol. acetate kinase (EC 2.7.2.1), encoded by I6L88_RS00060 [WP_002263443.1] or K97_RS0108680 or K97_RS0105775. MetaNetX MNXR390.
- Acetyl-CoA + phosphate <-> Acetyl phosphate + CoA in the cytosol. phosphotransacetylase (EC 2.3.1.8), encoded by WP_002262295.1 or K97_RS0104615. MetaNetX MNXR4502.
- (R)-Acetoin + NAD+ -> Diacetyl + H+ + NADH in the cytosol. acetoin dehydrogenase (EC 1.1.1.5), encoded by K97_RS0105880. MetaNetX MNXR15024.
- (R)-Acetoin <-> (S)-Acetoin in the cytosol. (R)-Acetoin racemase, encoded by WP_002264901.1 or K97_RS0101505.
- D-Glyceraldehyde + H+ + NADH <-> Glycerol + NAD+ in the cytosol. alcohol dehydrogenase (glycerol) (EC 1.1.1.1), encoded by K97_RS0100660 or K97_RS0108205. MetaNetX MNXR68334.
- L-lactate -> Acetaldehyde + Formate in the cytosol. S lactate acetaldehyde lyase formate forming, encoded by K97_RS0104985.
- Acetaldehyde + CoA + NAD+ <-> Acetyl-CoA + H+ + NADH in the cytosol. acetaldehyde dehydrogenase (acetylating) (EC 1.2.1.10), encoded by K97_RS0100660. MetaNetX MNXR353.
- Acetyl-CoA + Carboxybiotin-carboxyl-carrier protein -> Holocarboxylase (biotin covalent bound to Lys residue of apoC) + Malonyl-CoA in the cytosol. Acetyl-CoA:carbon-dioxide ligase (ADP-forming) (EC 6.4.1.2), encoded by K97_RS0107700 and K97_RS0107695. MetaNetX MNXR48676.
- 2 Ferricytochrome c + L-lactate -> 2 Ferrocytochrome C + 2 H+ + Pyruvate in the cytosol. L-Lactate dehydrogenase, irreversible, encoded by I6L88_RS03870 [WP_002262228.1] or K97_RS0104945.
- 2-Oxobutanoate + H+ + Pyruvate -> (S)-2-Aceto-2-hydroxybutanoate + CO2 in the cytosol. 2-aceto-2-hydroxybutanoate synthase (EC 2.2.1.6), encoded by WP_002267740.1 or I6L88_RS07820 [WP_002262762.1]. MetaNetX MNXR76182.
- CoA + Pyruvate -> Acetyl-CoA + Formate in the cytosol. pyruvate formate lyase (EC 2.3.1.54), encoded by (K97_RS0102150 or K97_RS0101735) or (K97_RS0107505 or K97_RS0102140 or WP_002264394.1). MetaNetX MNXR4175.
- L-lactate + Ubiquinone-8 -> Pyruvate + Ubiquinol-8 in the cytosol. L-Lactate dehydrogenase (ubiquinone) (EC 1.1.2.3), encoded by K97_RS0104945 or I6L88_RS03870 [WP_002262228.1]. MetaNetX MNXR55668.
- L-lactate + Menaquinone 8 -> Menaquinol 8 + Pyruvate in the cytosol. L-Lactate dehydrogenase (menaquinone) (EC 1.1.2.3), encoded by I6L88_RS03870 [WP_002262228.1] or K97_RS0104945. MetaNetX MNXR69304.
- H+ + Oxaloacetate + phosphate <-> CO2 + H2O + Phosphoenolpyruvate in the cytosol. phosphoenolpyruvate carboxylase, reversible (EC 4.1.1.31), encoded by K97_RS0103145 or WP_002284008.1. MetaNetX MNXR4381.
- Acetate + Diphosphate -> Acetyl phosphate + phosphate in the cytosol. Pyrophosphate:acetate phosphotransferase, encoded by arcC [WP_002262730.1] or K97_RS0101105. MetaNetX MNXR8294.
- H2O + (R)-S-lactoylglutathionate(1-) -> Reduced glutathione + H+ + D-lactate in the cytosol. Hydroxyacylglutathione Hydrolase (EC 3.1.2.6), encoded by K97_RS0105885. Rhea 25248; KEGG R01736; MetaNetX MNXR100353.
- Reduced glutathione + methylglyoxal -> (R)-S-lactoylglutathionate(1-) in the cytosol. Lactoylglutathione Lyase (EC 4.4.1.5), encoded by K97_RS0107085 or WP_002262786.1. Rhea 19072; KEGG R02530; MetaNetX MNXR100355.

Genes: K97_RS0100660, K97_RS0107700, K97_RS0107695, WP_002267740.1, I6L88_RS07820, I6L88_RS00060, K97_RS0108680, K97_RS0105775, K97_RS0105880, WP_002264901.1, K97_RS0101505, K97_RS0108205, K97_RS0105885, K97_RS0104985, K97_RS0107085, WP_002262786.1, I6L88_RS03870, K97_RS0104945, K97_RS0102150, K97_RS0101735, K97_RS0107505, K97_RS0102140, WP_002264394.1, K97_RS0103145, WP_002284008.1, arcC, K97_RS0101105, WP_002262295.1, K97_RS0104615